# D-Arabinose Degradation I (SMP0353859, PW359653)

Organism: Escherichia coli O157:H7 str. TW14359
Category: Metabolite Pathway / Metabolic
Propagated by homology from SMP0002052

## Summary
Wild-Type E.coli K-12 can not directly use D-arabinose as a sole source of carbon and energy; hence, E.coli uses the enzymes of the fucose degradation pathway to degrade D-arabinose for further utilization. D-arabinose can be metabolized to form dihydroxy-acetone phosphate for entering the central metabolism. Glycolaldehyde can be further catalyzed to form glycolic acid by lactaldehyde dehydrogenase.

## References
PMID 9367760, PMID 2664711, PMID 9278503, PMID 16738553, PMID 2553671, PMID 1917845, PMID 9097039